One subsystem of 28133.90 (emmamglass/PATHGENN), a genome-scale metabolic model of Prevotella nigrescens: 12 reactions and 14 genes.
The model file names no subsystems; reactions are grouped by the subsystem or pathway that their identifiers have in BiGG, VMH, KEGG or MetaCyc, so a group may be only a fragment of its pathway.
The model names genes by KEGG entries, such as fpr:FP2_02770. These are probably homologs, not this organism's own genes.

- Cobalt-precorrin 5B + S-Adenosyl-L-methionine <-> Cobalt-precorrin 6 + S-Adenosyl-homocysteine + H+ in the cytosol. S-Adenosyl-L-Methionine:Cobalt-Precorrin-5B (C1)-Methyltransferase (EC 2.1.1.195), encoded by fpr:FP2_02770 or pth:PTH_0951.
- Precorrin 3B + S-Adenosyl-L-methionine <-> Precorrin 4 + S-Adenosyl-homocysteine + 2 H+ in the cytosol. S-Adenosyl-L-methionine:precorrin-3B C17-methyltransferase (EC 2.1.1.131), encoded by ful:C4N20_15045.
- Cobalt-precorrin 3 + S-Adenosyl-L-methionine <-> Cobalt-precorrin 4 + S-Adenosyl-homocysteine + H+ in the cytosol. precorrin-3B C17-methyltransferase (EC 2.1.1.131), encoded by ful:C4N20_15045.
- Co2+ + Sirohydrochlorin <-> Cobalt-precorrin 2 + 2 H+ in the cytosol. Anaerobic Cobalt Chelatase (EC 4.99.1.3), encoded by kal:KALB_1452.
- CoproporphyrinogenIII + 2 S-Adenosyl-L-methionine <-> ProtoporphyrinogenIX + 2 5'-Deoxyadenosine + 2 CO2 + 2 L-Methionine in the cytosol. Coproporphyrinogen-Iii:S-Adenosyl-L-Methionine Oxidoreductase(Decarboxylating) (EC 1.3.98.3, 1.3.99.22), encoded by psac:PSM36_1290 or asac:ATHSA_1782.
- Hydrogenobyrinate diamide + H2O + ATP + Co2+ <-> Cob(II)yrinate diamide + ADP + Phosphate + 5 H+ in the cytosol. Hydrogenobyrinic-Acid-A,C-Diamide:Cobalt Cobalt-Ligase (Adp-Forming) (EC 6.6.1.2), encoded by pit:PIN17_0010.
- Hydroxymethylbilane <-> UroporphyrinogenIII + H2O in the cytosol. Hydroxymethylbilane hydro-lyase(cyclizing) (EC 4.2.1.75), encoded by pit:PIN17_A0650 or ial:IALB_0540.
- Mg + Protoporphyrin + H2O + ATP <-> Mg-protoporphyrin IX + ADP + Phosphate + 3 H+ in the cytosol. Magnesium-protoporphyrin IX chelatase (EC 6.6.1.1), encoded by paut:Pdca_14000 or mka:MK0192.
- L-Threonine phosphate + H+ -> (R)-1-Aminopropan-2-yl phosphate + CO2 in the cytosol. L-threonine-O-3-phosphate carboxy-lyase (EC 4.1.1.81), encoded by lut:Lupro_03140.
- Cobinamide + ATP <-> Adenosyl cobinamide + Triphosphate in the cytosol. ATP:cobinamide Cobeta-adenosyltransferase (EC 2.5.1.17), encoded by ald:GFH31_05840 or pit:PIN17_A0854.
- Cob(I)yrinate diamide + ATP <-> Adenosyl cobyrinate diamide + Triphosphate in the cytosol. ATP:cob(I)yrinic acid-a,c-diamide Cobeta-adenosyltransferase (EC 2.5.1.17), encoded by ald:GFH31_05840 or pit:PIN17_A0854.
- Cbl + ATP <-> Calomide + Triphosphate in the cytosol. Atp:Cob(I)Alamin Co-Beta-Adenosyltransferase (EC 2.5.1.17), encoded by ald:GFH31_05840 or pit:PIN17_A0854.

Subsystem: Porphyrin and chlorophyll metabolism